# Nitrotoluene degradation - Pseudomonas aeruginosa PAO1-VE2
KEGG pathway paei00633
Organism: Pseudomonas aeruginosa PAO1-VE2 (Prokaryotes > Bacteria > other Gammaproteobacteria > Pseudomonas)
Genes are placed on KEGG's reference pathway by orthology. The organism may not use every step.
Class: Metabolism > Xenobiotics biodegradation and metabolism

[Reactions]
  Trinitrotoluene => 4-Hydroxylamino-2,6-dinitrotoluene. Trinitrotoluene + 2 NADPH + 2 H+ <=> 4-Hydroxylamino-2,6-dinitrotoluene + 2 NADP+ + H2O (R08014, EC 1.-.-.-). Catalysed by N-ethylmaleimide reductase: N296_1374, morB (N296_3035).
  Trinitrotoluene => 4-Hydroxylamino-2,6-dinitrotoluene. Trinitrotoluene + 2 NADH + 2 H+ <=> 4-Hydroxylamino-2,6-dinitrotoluene + 2 NAD+ + H2O (R08017, EC 1.-.-.-). Catalysed by N-ethylmaleimide reductase: N296_1374, morB.
  Trinitrotoluene => 2-Hydroxylamino-4,6-dinitrotoluene. Trinitrotoluene + 2 NADH + 2 H+ <=> 2-Hydroxylamino-4,6-dinitrotoluene + 2 NAD+ + H2O (R08042, EC 1.-.-.-). Catalysed by N-ethylmaleimide reductase: N296_1374, morB.
